Nicotinate and nicotinamide metabolism in Lactobacillus helveticus
Subsystem of Lactobacillus helveticus strain MB2-1 (Tjmoutinho/Lactobacillus), a genome-scale metabolic model of Lactobacillus helveticus. It holds 10 reactions and 11 genes.
The model file names no subsystems; reactions are grouped by the subsystem or pathway that their identifiers have in BiGG, VMH, KEGG or MetaCyc, so a group may be only a fragment of its pathway.

reaction | equation | compartment | EC | gene rule | PMID
rxn00938_c: Nicotinamide amidohydrolase | H2O + Nicotinamide → NH3 + Niacin | cytosol | 3.5.1.19, 3.5.1.4 | 1587_._23_._peg_._1000 | -
rxn01265_c: Nicotinate D-ribonucleotide:diphosphate phosphoribosyltransferase | PPi + Nicotinate ribonucleotide ⇌ PRPP + Niacin | cytosol | 2.4.2.11 | 1587_._23_._peg_._1001 or 1587_._23_._peg_._568 | -
rxn02402_c: Nicotinate-nucleotide:pyrophosphate phosphoribosyltransferase (carboxylating) | H+ + PRPP + Quinolinate → CO2 + PPi + Nicotinate ribonucleotide | cytosol | 2.4.2.19 | 1587_._23_._peg_._2323 or 1587_._23_._peg_._257 | -
rxn02400_c: Nicotinate D-ribonucleotide phosphohydrolase | H2O + Nicotinate ribonucleotide → Phosphate + Nicotinate D-ribonucleoside | cytosol | 3.1.3.5 | 1587_._23_._peg_._1320 or 1587_._23_._peg_._1844 | -
rxn02155_c: ATP:nicotinamide-nucleotide adenylyltransferase | ATP + Nicotinate ribonucleotide ⇌ PPi + Deamido-NAD | cytosol | 2.7.7.1, 2.7.7.18 | 1587_._23_._peg_._1923 or 1587_._23_._peg_._1923 | -
rxn00138_c: deamido-NAD+:ammonia ligase (AMP-forming) | ATP + NH3 + Deamido-NAD → NAD + PPi + AMP + 2 H+ | cytosol | 6.3.1.5, 6.3.5.1 | 1587_._23_._peg_._569 | -
rxn00077_c: ATP:NAD+ 2'-phosphotransferase | ATP + NAD ⇌ NADP + ADP + H+ | cytosol | 2.7.1.23 | 1587_._23_._peg_._720 | -
rxn01670_c: Nicotinamide ribonucleotide phosphohydrolase | H2O + Nicotinamide ribonucleotide → Phosphate + N-Ribosylnicotinamide | cytosol | 3.1.3.5 | 1587_._23_._peg_._1320 or 1587_._23_._peg_._1844 | -
rxn01671_c: ATP:N-ribosylnicotinamide 5'-phosphotransferase | ATP + N-Ribosylnicotinamide ⇌ ADP + H+ + Nicotinamide ribonucleotide | cytosol | 2.7.1.22 | 1587_._23_._peg_._1597 | -
rxn00105_c: ATP:nicotinamide-nucleotide adenylyltransferase | ATP + Nicotinamide ribonucleotide ⇌ NAD + PPi | cytosol | 2.7.7.1, 2.7.7.18 | 1587_._23_._peg_._1923 | -

Genes: 1587_._23_._peg_._1320, 1587_._23_._peg_._1844, 1587_._23_._peg_._2323, 1587_._23_._peg_._257, 1587_._23_._peg_._1000, 1587_._23_._peg_._1923, 1587_._23_._peg_._1001, 1587_._23_._peg_._568, 1587_._23_._peg_._1597, 1587_._23_._peg_._720, 1587_._23_._peg_._569